Bl_obeum_A2162 (cumbof/muODE): formaldehyde assimilation II (assimilatory RuMP Cycle)
Organism: an organism or community that the file does not name
34 reactions and 5 genes.

reaction | equation | compartment | EC | gene rule | PMID
rxn01870_c0: D-Fructose 1-phosphate D-glyceraldehyde-3-phosphate-lyase | D-fructose-1-phosphate ⇌ Glycerone-phosphate + D-Glyceraldehyde | cytosol | 4.1.2.13 | NZ_DS483517_1_255 | -
rxn00786_c0: D-fructose-1,6-bisphosphate D-glyceraldehyde-3-phosphate-lyase (glycerone-phosphate-forming) | D-fructose-1,6-bisphosphate ⇌ Glycerone-phosphate + Glyceraldehyde3-phosphate | cytosol | 4.1.2.13 | NZ_DS483517_1_255 | -
rxn01334_c0: Sedoheptulose 1,7-bisphosphate D-glyceraldehyde-3-phosphate-lyase | Sedoheptulose 1,7-bisphosphate ⇌ Glycerone-phosphate + D-Erythrose4-phosphate | cytosol | 4.1.2.13 | NZ_DS483517_1_255 | -
rxn15116_c0: beta-D-fructose-1,6-bisphosphate D-glyceraldehyde-3-phosphate-lyase (glycerone-phosphate-forming) | 1,6-di-O-phosphonato-beta-D-fructofuranose ⇌ Glycerone-phosphate + Glyceraldehyde3-phosphate | cytosol | 4.1.2.13 | NZ_DS483517_1_255 | -
rxn00785_c0: D-Fructose 6-phosphate:D-glyceraldehyde-3-phosphate glycolaldehyde transferase | D-fructose-6-phosphate + Glyceraldehyde3-phosphate ⇌ D-Xylulose5-phosphate + D-Erythrose4-phosphate | cytosol | 2.2.1.1 | NZ_DS483518_1_247 | -
rxn01116_c0: D-Ribulose-5-phosphate 3-epimerase | D-Ribulose5-phosphate ⇌ D-Xylulose5-phosphate | cytosol | 5.1.3.1 | NZ_DS483518_1_166 | -
rxn01200_c0: Sedoheptulose-7-phosphate:D-glyceraldehyde-3-phosphate glycolaldehyde transferase | Glyceraldehyde3-phosphate + Sedoheptulose7-phosphate ⇌ ribose-5-phosphate + D-Xylulose5-phosphate | cytosol | 2.2.1.1 | NZ_DS483518_1_247 | -
rxn00777_c0: D-ribose-5-phosphate aldose-ketose-isomerase | ribose-5-phosphate ⇌ D-Ribulose5-phosphate | cytosol | 5.3.1.6 | - | -
rxn15114_c0: D-ribose-5-phosphate aldose-ketose-isomerase | alpha-D-Ribose 5-phosphate ⇌ D-Ribulose5-phosphate | cytosol | 5.3.1.6 | - | -
rxn04443_c0: sedoheptulose-7-phosphate:D-glyceraldehyde-3-phosphate glycolaldehydetransferase | ribose-5-phosphate + Aminofructose 6-phosphate ⇌ Sedoheptulose7-phosphate + Iminoerythrose 4-phosphate | cytosol | 2.2.1.1 | NZ_DS483518_1_247 | -
rxn01333_c0: sedoheptulose-7-phosphate:D-glyceraldehyde-3-phosphate glyceronetransferase | Glyceraldehyde3-phosphate + Sedoheptulose7-phosphate ⇌ D-fructose-6-phosphate + D-Erythrose4-phosphate | cytosol | 2.2.1.2 | NZ_DS483517_1_275 | -
rxn00545_c0: ATP:D-fructose-6-phosphate 1-phosphotransferase | ATP + D-fructose-6-phosphate → H+ + ADP + D-fructose-1,6-bisphosphate | cytosol | 2.7.1.11 | NZ_DS483518_1_361 | -
rxn00554_c0: CTP:D-fructose-6-phosphate 1-phosphotransferase | CTP + D-fructose-6-phosphate → H+ + CDP + D-fructose-1,6-bisphosphate | cytosol | 2.7.1.11 | NZ_DS483518_1_361 | -
rxn00556_c0: UTP:D-fructose-6-phosphate 1-phosphotransferase | UTP + D-fructose-6-phosphate → H+ + UDP + D-fructose-1,6-bisphosphate | cytosol | 2.7.1.11 | NZ_DS483518_1_361 | -
rxn00557_c0: ITP:D-fructose-6-phosphate 1-phosphotransferase | ITP + D-fructose-6-phosphate → H+ + IDP + D-fructose-1,6-bisphosphate | cytosol | 2.7.1.11 | NZ_DS483518_1_361 | -
rxn15271_c0: beta-D-Fructose 6-phosphate:D-glyceraldehyde-3-phosphate glycolaldehyde transferase | Glyceraldehyde3-phosphate + 6-O-phosphonato-beta-D-fructofuranose ⇌ D-Xylulose5-phosphate + D-Erythrose4-phosphate | cytosol | 2.2.1.1 | NZ_DS483518_1_247 | -
rxn04676_c0: D-xylulose-5-phosphate:thiamin diphosphate glycolaldehydetransferase | TPP + D-Xylulose5-phosphate ⇌ Glyceraldehyde3-phosphate + 2-(1,2-Dihydroxyethyl)-TPP | cytosol | 2.2.1.1 | NZ_DS483518_1_247 | -
rxn15228_c0: Sedoheptulose-7-phosphate:D-glyceraldehyde-3-phosphate glycolaldehyde transferase | Glyceraldehyde3-phosphate + Sedoheptulose7-phosphate ⇌ D-Xylulose5-phosphate + alpha-D-Ribose 5-phosphate | cytosol | 2.2.1.1 | NZ_DS483518_1_247 | -
rxn15630_c0: sedoheptulose-7-phosphate:D-glyceraldehyde-3-phosphate glycolaldehydetransferase | Aminofructose 6-phosphate + alpha-D-Ribose 5-phosphate ⇌ Sedoheptulose7-phosphate + Iminoerythrose 4-phosphate | cytosol | 2.2.1.1 | NZ_DS483518_1_247 | -
rxn01343_c0: ATP:Sedoheptulose 7-phosphate 1-phosphotransferase | ATP + Sedoheptulose7-phosphate → H+ + ADP + Sedoheptulose 1,7-bisphosphate | cytosol | 2.7.1.11 | NZ_DS483518_1_361 | -
rxn01346_c0: CTP:Sedoheptulose 7-phosphate 1-phosphotransferase | CTP + Sedoheptulose7-phosphate → H+ + CDP + Sedoheptulose 1,7-bisphosphate | cytosol | 2.7.1.11 | NZ_DS483518_1_361 | -
rxn01347_c0: UTP:Sedoheptulose 7-phosphate 1-phosphotransferase | UTP + Sedoheptulose7-phosphate → H+ + UDP + Sedoheptulose 1,7-bisphosphate | cytosol | 2.7.1.11 | NZ_DS483518_1_361 | -
rxn01348_c0: ITP:Sedoheptulose 7-phosphate 1-phosphotransferase | ITP + Sedoheptulose7-phosphate → H+ + IDP + Sedoheptulose 1,7-bisphosphate | cytosol | 2.7.1.11 | NZ_DS483518_1_361 | -
rxn04678_c0: D-Sedoheptulose-7-phosphate:thiamin diphosphate glycolaldehydetransferase | TPP + Sedoheptulose7-phosphate ⇌ ribose-5-phosphate + 2-(1,2-Dihydroxyethyl)-TPP | cytosol | 2.2.1.1 | NZ_DS483518_1_247 | -
rxn15640_c0: D-Sedoheptulose-7-phosphate:thiamin diphosphate glycolaldehydetransferase | TPP + Sedoheptulose7-phosphate ⇌ 2-(1,2-Dihydroxyethyl)-TPP + alpha-D-Ribose 5-phosphate | cytosol | 2.2.1.1 | NZ_DS483518_1_247 | -
rxn02314_c0: ATP:D-tagatose-6-phosphate 1-phosphotransferase | ATP + D-Tagatose 6-phosphate → H+ + ADP + D-Tagatose 1,6-biphosphate | cytosol | 2.7.1.11 | NZ_DS483518_1_361 | -
rxn02315_c0: CTP:D-Tagatose 6-phosphate 1-phosphotransferase | CTP + D-Tagatose 6-phosphate → H+ + CDP + D-Tagatose 1,6-biphosphate | cytosol | 2.7.1.11 | NZ_DS483518_1_361 | -
rxn02316_c0: UTP:D-Tagatose 6-phosphate 1-phosphotransferase | UTP + D-Tagatose 6-phosphate → H+ + UDP + D-Tagatose 1,6-biphosphate | cytosol | 2.7.1.11 | NZ_DS483518_1_361 | -
rxn02317_c0: ITP:D-Tagatose 6-phosphate 1-phosphotransferase | ITP + D-Tagatose 6-phosphate → H+ + IDP + D-Tagatose 1,6-biphosphate | cytosol | 2.7.1.11 | NZ_DS483518_1_361 | -
rxn15063_c0: CTP:D-fructose-6-phosphate 1-phosphotransferase | CTP + 6-O-phosphonato-beta-D-fructofuranose → H+ + CDP + 1,6-di-O-phosphonato-beta-D-fructofuranose | cytosol | 2.7.1.11 | NZ_DS483518_1_361 | -
rxn15065_c0: UTP:D-fructose-6-phosphate 1-phosphotransferase | UTP + 6-O-phosphonato-beta-D-fructofuranose → H+ + UDP + 1,6-di-O-phosphonato-beta-D-fructofuranose | cytosol | 2.7.1.11 | NZ_DS483518_1_361 | -
rxn15066_c0: ITP:D-fructose-6-phosphate 1-phosphotransferase | ITP + 6-O-phosphonato-beta-D-fructofuranose → H+ + IDP + 1,6-di-O-phosphonato-beta-D-fructofuranose | cytosol | 2.7.1.11 | NZ_DS483518_1_361 | -
rxn15493_c0: ATP:D-fructose-6-phosphate 1-phosphotransferase | ATP + 6-O-phosphonato-beta-D-fructofuranose → H+ + ADP + 1,6-di-O-phosphonato-beta-D-fructofuranose | cytosol | 2.7.1.11 | NZ_DS483518_1_361 | -
rxn33862_c0: Ribulose Phosphate 3 Epimerase | L-ribulose-5-phosphate ⇌ L-Xylulose 5-phosphate | cytosol | 5.1.3.1 | NZ_DS483518_1_166 | -

Genes: NZ_DS483518_1_361, NZ_DS483518_1_247, NZ_DS483517_1_255, NZ_DS483518_1_166, NZ_DS483517_1_275